One subsystem of model_delbrueckii_curado (saranicolesousa/S4WC), a genome-scale metabolic model of an organism or community that the file does not name: 8 reactions and 7 genes.
The model file names no subsystems; reactions are grouped by the subsystem or pathway that their identifiers have in BiGG, VMH, KEGG or MetaCyc, so a group may be only a fragment of its pathway.

reaction | equation | compartment | EC | gene rule | PMID
(R)-Pantoate:NADP+ 2-oxidoreductase (1.1.1.169) | 2-dehydropantoate + H+ + NADPH(4-) -> NADP(3-) + (R)-pantoate | cytosol | 1.1.1.169 | CCE92535 | -
pyruvate:pyruvate acetaldehydetransferase (decarboxylating) (2.2.1.6) | 2 pyruvate + 2 H+ -> (S)-2-acetolactate + carbon dioxide | cytosol | 2.2.1.6 | CCE89548 | -
pyruvate:pyruvate acetaldehydetransferase (decarboxylating) (2.2.1.6) | 2 pyruvate + 2 H+ -> (S)-2-acetolactate + carbon dioxide | mitochondrion | 2.2.1.6 | CCE89548 | -
ATP:pantothenate 4'-phosphotransferase (2.7.1.33) | ATP(4-) + (R)-pantothenate -> (R)-4'-phosphonatopantothenate(3-) + ADP(3-) + H+ | cytosol | 2.7.1.33 | CCE91574 | -
(R)-4'-phosphopantothenate:L-cysteine ligase (ATP-utilizing) (6.3.2.51) | (R)-4'-phosphonatopantothenate(3-) + ATP(4-) + L-cysteine zwitterion -> N-[(R)-4-phosphonatopantothenoyl]-L-cysteinate(3-) + AMP(2-) + H+ + diphosphate(3-) | cytosol | 6.3.2.51 | CCE93602 | -
N-[(R)-4'-Phosphopantothenoyl]-L-cysteine carboxy-lyase (4.1.1.36) | N-[(R)-4-phosphonatopantothenoyl]-L-cysteinate(3-) + H+ -> carbon dioxide + D-pantetheine 4'-phosphate(2-) | cytosol | 4.1.1.36 | CCE90869 | -
ATP:pantetheine-4'-phosphate adenylyltransferase (2.7.7.3) | ATP(4-) + H+ + D-pantetheine 4'-phosphate(2-) -> 3'-dephospho-CoA(2-) + diphosphate(3-) | cytosol | 2.7.7.3 | CCE93407 | -
ATP:dephospho-CoA 3'-phosphotransferase (2.7.1.24) | ATP(4-) + 3'-dephospho-CoA(2-) -> ADP(3-) + coenzyme A(4-) + H+ | cytosol | 2.7.1.24 | CCE93339 | -

Genes: CCE92535, CCE89548, CCE93339, CCE91574, CCE93407, CCE90869, CCE93602

Subsystem: Pantothenate and CoA biosynthesis